KBase model GCF_001941945.1: Ubiquinone and other terpenoid-quinone biosynthesis
Organism: Roseomonas gilardii
13 reactions and 19 genes.
The model file names no subsystems; reactions are grouped by the subsystem or pathway that their identifiers have in BiGG, VMH, KEGG or MetaCyc, so a group may be only a fragment of its pathway.

1. solanesyl-diphosphate:4-hydroxybenzoate nonaprenyltransferase, EC 2.5.1.39
   4-Hydroxybenzoate + Solanesyl diphosphate <-> PPi + H+ + Nonaprenyl-4-hydroxybenzoate  (cytosol)
   Genes: RGI145_RS01740

2. L-Tyrosine:2-oxoglutarate aminotransferase, EC 2.6.1.1, 2.6.1.5, 2.6.1.57
   2-Oxoglutarate + L-Tyrosine <-> L-Glutamate + p-hydroxyphenylpyruvate  (cytosol)
   Genes: (RGI145_RS11265 and RGI145_RS22335 and RGI145_RS07030 and RGI145_RS13285 and RGI145_RS03410 and RGI145_RS22255 and RGI145_RS23195 and RGI145_RS06835 and RGI145_RS11260 and RGI145_RS06680 and RGI145_RS15875 and RGI145_RS16660) or RGI145_RS01295

3. 4-Hydroxyphenylpyruvate:oxygen oxidoreductase (hydroxylating,decarboxylating), EC 1.13.11.27
   O2 + p-hydroxyphenylpyruvate <-> CO2 + Homogentisate  (cytosol)
   Genes: RGI145_RS19385 and RGI145_RS17185

4. all-trans-octaprenyl-diphosphate:4-hydroxybenzoate 3-octaprenyltransferase, EC 2.5.1.-, 2.5.1.39
   4-Hydroxybenzoate + Farnesylfarnesylgeraniol -> PPi + H+ + 3-Octaprenyl-4-hydroxybenzoate  (cytosol)
   Genes: RGI145_RS01740

5. 3-octaprenyl-4-hydroxybenzoate carboxy-lyase, EC 4.1.1.-
   H+ + 3-Octaprenyl-4-hydroxybenzoate -> CO2 + 2-Octaprenylphenol  (cytosol)

6. Chorismate hydroxymutase, EC 5.4.4.2, 5.4.99.6
   Chorismate <-> Isochorismate  (cytosol)
   Genes: RGI145_RS01175

7. S-adenosyl-L-methionine:3-(all-trans-octaprenyl)benzene-1,2-diol 2-O-methyltransferase, EC 2.1.1.222
   S-Adenosyl-L-methionine + 2-Octaprenyl-6-hydroxyphenol <-> S-Adenosyl-homocysteine + H+ + 2-Octaprenyl-6-methoxyphenol  (cytosol)
   Genes: RGI145_RS07540

8. 3-demethylubiquinone-9 3-o-methyltransferase, EC 2.1.1.64
   S-Adenosyl-L-methionine + 2-Octaprenyl-3-methyl-5-hydroxy-6-methoxy-1,4-benzoquinone <-> S-Adenosyl-homocysteine + H+ + Ubiquinone-8  (cytosol)
   Genes: RGI145_RS07540

9. rxn03397_c0, EC 2.1.1.201
   S-Adenosyl-L-methionine + 2-Octaprenyl-6-methoxy-1,4-benzoquinone -> S-Adenosyl-homocysteine + H+ + 2-Octaprenyl-3-methyl-6-methoxy-1,4-benzoquinone  (cytosol)

10. 2-Octaprenyl-3-methyl-6-methoxy-1,4-benzoquinone ,NADPH2:oxygen oxidoreductase, EC 1.14.13.-
   NADPH + O2 + H+ + 2-Octaprenyl-3-methyl-6-methoxy-1,4-benzoquinone -> H2O + NADP + 2-Octaprenyl-3-methyl-5-hydroxy-6-methoxy-1,4-benzoquinone  (cytosol)
   Genes: RGI145_RS01365

11. (1R,6R)-6-hydroxy-2-succinylcyclohexa-2,4-diene-1-carboxylate hydrolyase (2-succinylbenzoate-forming), EC 4.2.1.113
   SHCHC -> H2O + Succinylbenzoate  (cytosol)

12. O-Succinylbenzoate:CoA ligase (AMP-forming), EC 6.2.1.26
   ATP + CoA + Succinylbenzoate -> PPi + AMP + H+ + Succinylbenzoyl-CoA  (cytosol)

13. O-Succinylbenzoyl-CoA 1,4-dihydroxy-2-naphthoate-lyase, EC 4.1.3.36
   Succinylbenzoyl-CoA -> CoA + 1-4-Dihydroxy-2-naphthoate  (cytosol)

Genes: RGI145_RS07540, RGI145_RS01740, RGI145_RS11265, RGI145_RS22335, RGI145_RS07030, RGI145_RS13285, RGI145_RS03410, RGI145_RS22255, RGI145_RS23195, RGI145_RS06835, RGI145_RS11260, RGI145_RS06680, RGI145_RS15875, RGI145_RS16660, RGI145_RS01295, RGI145_RS01365, RGI145_RS19385, RGI145_RS17185, RGI145_RS01175